One subsystem of SRR9220446.asm1 (Gibbons-Lab/2021_microbiome_course_data), a genome-scale metabolic model of an organism or community that the file does not name: 11 reactions and 11 genes.
The model file names no subsystems; reactions are grouped by the subsystem or pathway that their identifiers have in BiGG, VMH, KEGG or MetaCyc, so a group may be only a fragment of its pathway.

1. 5-aminopentanoate:2-oxoglutarate aminotransferase, EC 2.6.1.48
   5-Aminopentanoate + 2-Oxoglutarate <=> L-Glutamate + 5-Oxopentanoate  (cytosol)
   Genes: k141_111_506
   Rhea 10212, 10213; KEGG R02274; MetaNetX MNXR95904

2. Glutarate-semialdehyde:NAD+ oxidoreductase, EC 1.2.1.20
   H2O + NAD+ + 5-Oxopentanoate <=> Glutarate + 2 H+ + NADH  (cytosol)
   Genes: k141_111_507 or k141_54_22
   Rhea 12064, 12065; KEGG R02401; MetaNetX MNXR102248

3. Glutaryl-CoA synthetase, EC 6.2.1.6
   ATP + CoA + Glutarate => ADP + Glutaryl-CoA mitochondria + Phosphate  (cytosol)
   Genes: k141_34_132
   Rhea 14169, 14170; KEGG R02402; MetaNetX MNXR100212

4. Glutaryl CoAdihydrolipoamide S succinyltransferase, EC 2.3.1.61
   S-Glutaryldihydrolipoamide + CoA <=> Dihydrolipoamide + Glutaryl-CoA mitochondria  (cytosol)
   Genes: k141_34_134 or k141_34_135
   MetaNetX MNXR100213

5. Glutaryl-CoA dehydrogenase (citosol), EC 1.3.8.6, 1.3.99.7
   FAD + Glutaryl-CoA mitochondria + H+ => Crotonoyl-CoA + CO2 + FADH2  (cytosol)
   Genes: k141_85_6
   Rhea 13389, 13390; KEGG R02487; MetaNetX MNXR100293

6. Glutarate hydroxylase
   2-Oxoglutarate + Glutarate + O2 => (S)-2-Hydroxyglutarate + CO2 + Succinate  (cytosol)
   Genes: k141_111_509

7. Lysine racemase, EC 5.1.1.5, 5.1.1.9
   L-Lysine <=> D-Lysine  (cytosol)
   Genes: k141_122_47
   Rhea 22864, 22865; KEGG R00460; MetaNetX MNXR101263

8. D Amino acid dehydrogenase
   FAD + H2O + D-Lysine => 6-Amino-2-oxohexanoate + FADH2 + Ammonium  (cytosol)
   Genes: k141_22_17

9. D Lysine2 oxoglutarate aminotransferase
   2-Oxoglutarate + D-Lysine <=> 6-Amino-2-oxohexanoate + D-Glutamate  (cytosol)
   Genes: k141_122_48
   Rhea 30875, 30876; MetaNetX MNXR97506

10. D Lysinepyruvate aminotransferase
   D-Lysine + Pyruvate <=> 6-Amino-2-oxohexanoate + D-Alanine  (cytosol)
   Genes: k141_122_48
   MetaNetX MNXR97507

11. 2 Oxoadipatelipoamde 2 oxidoreductase decarboxylating and acceptor succinylating, EC 1.2.4.2
   2 Oxoadipate + H+ + Lipoamide => S-Glutaryldihydrolipoamide + CO2  (cytosol)
   Genes: k141_34_134
   MetaNetX MNXR102246

Subsystem: Lysine metabolism